biotin biosynthesis from 8-amino-7-oxononanoate I in an organism or community that the file does not name
Subsystem of Generated from BioCyc Pathway/Genome Database (SystemsBioinformatics/pub-data), a genome-scale metabolic model of an organism or community that the file does not name. It holds 5 reactions and 2 genes.
The model file names no subsystems; reactions are grouped by the subsystem or pathway that their identifiers have in BiGG, VMH, KEGG or MetaCyc, so a group may be only a fragment of its pathway.

1. S-Adenosyl-L-methionine:8-amino-7-oxononanoate aminotransferase (DAPASYN-RXN), EC 2.6.1.62
   8-amino-7-oxononanoate + S-adenosyl-L-methionine <-> S-adenosyl-4-methylthio-2-oxobutanoate + 7,8-diaminopelargonate  (CCO-CYTOSOL)
   Genes: BP2165
   Note: BIOCYC: DAPASYN-RXN

2. 7,8-Diaminononanoate:carbon-dioxide cyclo-ligase (DETHIOBIOTIN-SYN-RXN), EC 6.3.3.3
   7,8-diaminopelargonate + ATP + CO2 -> dethiobiotin + phosphate + ADP + 3 H+  (CCO-CYTOSOL)
   Note: BIOCYC: DETHIOBIOTIN-SYN-RXN

3. RXN-17472
   dethiobiotin + 2 a reduced [2Fe-2S] ferredoxin + a sulfurated + S-adenosyl-L-methionine + H+ -> 9-mercaptodethiobiotin + 2 an oxidized [2Fe-2S] ferredoxin + an unsulfurated + L-methionine + 5'-deoxyadenosine  (CCO-CYTOSOL)
   Genes: BP2718
   Note: BIOCYC: RXN-17472

4. RXN-17473
   9-mercaptodethiobiotin + S-adenosyl-L-methionine -> biotin + L-methionine + 5'-deoxyadenosine + H+  (CCO-CYTOSOL)
   Genes: BP2718
   Note: BIOCYC: RXN-17473

5. 2.8.1.6-RXN (_2.8.1.6-RXN)
   dethiobiotin + 2 a reduced [2Fe-2S] ferredoxin + a sulfurated + 2 S-adenosyl-L-methionine -> biotin + 2 an oxidized [2Fe-2S] ferredoxin + an unsulfurated + 2 L-methionine + 2 5'-deoxyadenosine  (CCO-CYTOSOL)
   Genes: BP2718
   Note: BIOCYC: 2.8.1.6-RXN

Genes: BP2718, BP2165